48467.0 (lanl/friendlyNets): Vitamin B6 metabolism
Organism: Prosthecobacter debontii
6 reactions and 5 genes.
The model file names no subsystems; reactions are grouped by the subsystem or pathway that their identifiers have in BiGG, VMH, KEGG or MetaCyc, so a group may be only a fragment of its pathway.

reaction | equation | compartment | EC | gene rule | PMID
pyridoxine 5'-phosphate synthase | 1-deoxy-D-xylulose5-phosphate + 3-Amino-2-oxopropyl phosphate => Phosphate + Pyridoxine phosphate + 2 H2O + H+ | cytosol | 2.6.99.2 | SKB02740.1 | -
Pyridoxine 5-phosphate:oxygen oxidoreductase (deaminating) | O2 + Pyridoxine phosphate => Pyridoxal phosphate + H2O2 | cytosol | 1.4.3.5 | SKA88668.1 | -
Pyridoxamine-5'-phosphate:oxygen oxidoreductase (deaminating) | Pyridoxamine phosphate + H2O + O2 => Pyridoxal phosphate + NH3 + H2O2 | cytosol | 1.4.3.5 | SKA88668.1 | -
NAD-dependent threonine 4-phosphate dehydrogenase | 4-(Phosphonooxy)-threonine + NAD <=> 2-Amino-3-oxo-4-phosphonooxybutyrate + NADH + H+ | cytosol | 1.1.1.262 | SKA85583.1 | -
O-Phospho-4-hydroxy-L-threonine phospho-lyase (adding water) | H2O + 4-(Phosphonooxy)-threonine => 4-Hydroxy-L-threonine + Phosphate | cytosol | 4.2.3.1 | SKB05480.1 | -
O-Phospho-4-hydroxy-L-threonine:2-oxoglutarate aminotransferase | 2-Oxoglutarate + 4-(Phosphonooxy)-threonine <=> 2-Oxo-3-hydroxy-4-phosphobutanoate + L-Glutamate | cytosol | 2.6.1.52 | SKB03466.1 | -